Fatty acid metabolism - Escherichia coli ATCC 8739
KEGG pathway ecl01212
Organism: Escherichia coli ATCC 8739 (Prokaryotes > Bacteria > Enterobacteria > Escherichia)
Derived from the reference map by orthology, which does not show that the pathway is active here.
Class: Pathway map

Fatty acid biosynthesis, elongation (module M00083, complete in this genome):
1) Acetyl-[acyl-carrier protein] + Malonyl-[acyl-carrier protein] => Acetoacetyl-[acp]. Acetyl-[acyl-carrier protein] + Malonyl-[acyl-carrier protein] <=> Acetoacetyl-[acp] + CO2 + Acyl-carrier protein (R04355, EC 2.3.1.179, 2.3.1.41). Catalysed by 3-oxoacyl-[acyl-carrier-protein] synthase I: EcolC_1329; 3-oxoacyl-[acyl-carrier-protein] synthase II: EcolC_2506.
2) Acetoacetyl-[acp] => (3R)-3-Hydroxybutanoyl-[acyl-carrier protein]. (3R)-3-Hydroxybutanoyl-[acyl-carrier protein] + NADP+ <=> Acetoacetyl-[acp] + NADPH + H+ (R04533, EC 1.1.1.100). Catalysed by 3-oxoacyl-[acyl-carrier protein] reductase: EcolC_2508, EcolC_3802.
3) (3R)-3-Hydroxybutanoyl-[acyl-carrier protein] => But-2-enoyl-[acyl-carrier protein]. (3R)-3-Hydroxybutanoyl-[acyl-carrier protein] <=> But-2-enoyl-[acyl-carrier protein] + H2O (R04428, EC 4.2.1.59). Catalysed by 3-hydroxyacyl-[acyl-carrier protein] dehydratase / trans-2-decenoyl-[acyl-carrier protein] isomerase: EcolC_2642; 3-hydroxyacyl-[acyl-carrier-protein] dehydratase: EcolC_3480.
4) But-2-enoyl-[acyl-carrier protein] => Butyryl-[acp]. Butyryl-[acp] + NAD+ <=> But-2-enoyl-[acyl-carrier protein] + NADH + H+ (R04429, EC 1.3.1.9). Catalysed by enoyl-[acyl-carrier protein] reductase I: EcolC_2337. Alternatively: Butyryl-[acp] + NADP+ <=> But-2-enoyl-[acyl-carrier protein] + NADPH + H+ (R04430, EC 1.3.1.10). Catalysed by enoyl-[acyl-carrier protein] reductase I: EcolC_2337.
5) Butyryl-[acp] + Malonyl-[acyl-carrier protein] => 3-Oxohexanoyl-[acp]. Butyryl-[acp] + Malonyl-[acyl-carrier protein] <=> 3-Oxohexanoyl-[acp] + CO2 + Acyl-carrier protein (R04952, EC 2.3.1.179, 2.3.1.41). Catalysed by 3-oxoacyl-[acyl-carrier-protein] synthase I: EcolC_1329; 3-oxoacyl-[acyl-carrier-protein] synthase II: EcolC_2506.
6) 3-Oxohexanoyl-[acp] => (3R)-3-Hydroxyhexanoyl-[acyl-carrier protein]. (3R)-3-Hydroxyhexanoyl-[acyl-carrier protein] + NADP+ <=> 3-Oxohexanoyl-[acp] + NADPH + H+ (R04953, EC 1.1.1.100). Catalysed by 3-oxoacyl-[acyl-carrier protein] reductase: EcolC_2508, EcolC_3802.
7) (3R)-3-Hydroxyhexanoyl-[acyl-carrier protein] => trans-Hex-2-enoyl-[acp]. (3R)-3-Hydroxyhexanoyl-[acyl-carrier protein] <=> trans-Hex-2-enoyl-[acp] + H2O (R04954, EC 4.2.1.59). Catalysed by 3-hydroxyacyl-[acyl-carrier protein] dehydratase / trans-2-decenoyl-[acyl-carrier protein] isomerase: EcolC_2642; 3-hydroxyacyl-[acyl-carrier-protein] dehydratase: EcolC_3480.
8) trans-Hex-2-enoyl-[acp] => Hexanoyl-[acp]. Hexanoyl-[acp] + NAD+ <=> trans-Hex-2-enoyl-[acp] + NADH + H+ (R04955, EC 1.3.1.9). Catalysed by enoyl-[acyl-carrier protein] reductase I: EcolC_2337. Alternatively: Hexanoyl-[acp] + NADP+ <=> trans-Hex-2-enoyl-[acp] + NADPH + H+ (R04956, EC 1.3.1.10). Catalysed by enoyl-[acyl-carrier protein] reductase I: EcolC_2337.
9) Hexanoyl-[acp] + Malonyl-[acyl-carrier protein] => 3-Oxooctanoyl-[acp]. Hexanoyl-[acp] + Malonyl-[acyl-carrier protein] <=> 3-Oxooctanoyl-[acp] + CO2 + Acyl-carrier protein (R04957, EC 2.3.1.179, 2.3.1.41). Catalysed by 3-oxoacyl-[acyl-carrier-protein] synthase I: EcolC_1329; 3-oxoacyl-[acyl-carrier-protein] synthase II: EcolC_2506.
10) 3-Oxooctanoyl-[acp] => (3R)-3-Hydroxyoctanoyl-[acyl-carrier protein]. (3R)-3-Hydroxyoctanoyl-[acyl-carrier protein] + NADP+ <=> 3-Oxooctanoyl-[acp] + NADPH + H+ (R04536, EC 1.1.1.100). Catalysed by 3-oxoacyl-[acyl-carrier protein] reductase: EcolC_2508, EcolC_3802.
11) (3R)-3-Hydroxyoctanoyl-[acyl-carrier protein] => trans-Oct-2-enoyl-[acp]. (3R)-3-Hydroxyoctanoyl-[acyl-carrier protein] <=> trans-Oct-2-enoyl-[acp] + H2O (R04537, EC 4.2.1.59). Catalysed by 3-hydroxyacyl-[acyl-carrier protein] dehydratase / trans-2-decenoyl-[acyl-carrier protein] isomerase: EcolC_2642; 3-hydroxyacyl-[acyl-carrier-protein] dehydratase: EcolC_3480.
12) trans-Oct-2-enoyl-[acp] => Octanoyl-[acp]. Octanoyl-[acp] + NAD+ <=> trans-Oct-2-enoyl-[acp] + NADH + H+ (R04958, EC 1.3.1.9). Catalysed by enoyl-[acyl-carrier protein] reductase I: EcolC_2337. Alternatively: Octanoyl-[acp] + NADP+ <=> trans-Oct-2-enoyl-[acp] + NADPH + H+ (R04959, EC 1.3.1.10). Catalysed by enoyl-[acyl-carrier protein] reductase I: EcolC_2337.
13) Octanoyl-[acp] + Malonyl-[acyl-carrier protein] => 3-Oxodecanoyl-[acp]. Octanoyl-[acp] + Malonyl-[acyl-carrier protein] <=> 3-Oxodecanoyl-[acp] + CO2 + Acyl-carrier protein (R04960, EC 2.3.1.179, 2.3.1.41). Catalysed by 3-oxoacyl-[acyl-carrier-protein] synthase I: EcolC_1329; 3-oxoacyl-[acyl-carrier-protein] synthase II: EcolC_2506.
14) 3-Oxodecanoyl-[acp] => (3R)-3-Hydroxydecanoyl-[acyl-carrier protein]. (3R)-3-Hydroxydecanoyl-[acyl-carrier protein] + NADP+ <=> 3-Oxodecanoyl-[acp] + NADPH (R04534, EC 1.1.1.100). Catalysed by 3-oxoacyl-[acyl-carrier protein] reductase: EcolC_2508, EcolC_3802.
15) (3R)-3-Hydroxydecanoyl-[acyl-carrier protein] => trans-Dec-2-enoyl-[acp]. (3R)-3-Hydroxydecanoyl-[acyl-carrier protein] <=> trans-Dec-2-enoyl-[acp] + H2O (R04535, EC 4.2.1.59). Catalysed by 3-hydroxyacyl-[acyl-carrier protein] dehydratase / trans-2-decenoyl-[acyl-carrier protein] isomerase: EcolC_2642; 3-hydroxyacyl-[acyl-carrier-protein] dehydratase: EcolC_3480.
16) trans-Dec-2-enoyl-[acp] => Decanoyl-[acp]. Decanoyl-[acp] + NAD+ <=> trans-Dec-2-enoyl-[acp] + NADH + H+ (R04961, EC 1.3.1.9). Catalysed by enoyl-[acyl-carrier protein] reductase I: EcolC_2337. Alternatively: Decanoyl-[acp] + NADP+ <=> trans-Dec-2-enoyl-[acp] + NADPH + H+ (R04962, EC 1.3.1.10). Catalysed by enoyl-[acyl-carrier protein] reductase I: EcolC_2337.
17) Decanoyl-[acp] + Malonyl-[acyl-carrier protein] => 3-Oxododecanoyl-[acp]. Decanoyl-[acp] + Malonyl-[acyl-carrier protein] <=> 3-Oxododecanoyl-[acp] + CO2 + Acyl-carrier protein (R04963, EC 2.3.1.179, 2.3.1.41). Catalysed by 3-oxoacyl-[acyl-carrier-protein] synthase I: EcolC_1329; 3-oxoacyl-[acyl-carrier-protein] synthase II: EcolC_2506.
18) 3-Oxododecanoyl-[acp] => (3R)-3-Hydroxydodecanoyl-[acyl-carrier protein]. (3R)-3-Hydroxydodecanoyl-[acyl-carrier protein] + NADP+ <=> 3-Oxododecanoyl-[acp] + NADPH + H+ (R04964, EC 1.1.1.100). Catalysed by 3-oxoacyl-[acyl-carrier protein] reductase: EcolC_2508, EcolC_3802.
19) (3R)-3-Hydroxydodecanoyl-[acyl-carrier protein] => trans-Dodec-2-enoyl-[acp]. (3R)-3-Hydroxydodecanoyl-[acyl-carrier protein] <=> trans-Dodec-2-enoyl-[acp] + H2O (R04965, EC 4.2.1.59). Catalysed by 3-hydroxyacyl-[acyl-carrier protein] dehydratase / trans-2-decenoyl-[acyl-carrier protein] isomerase: EcolC_2642; 3-hydroxyacyl-[acyl-carrier-protein] dehydratase: EcolC_3480.
20) trans-Dodec-2-enoyl-[acp] => Dodecanoyl-[acyl-carrier protein]. Dodecanoyl-[acyl-carrier protein] + NAD+ <=> trans-Dodec-2-enoyl-[acp] + NADH + H+ (R04724, EC 1.3.1.9). Catalysed by enoyl-[acyl-carrier protein] reductase I: EcolC_2337. Alternatively: Dodecanoyl-[acyl-carrier protein] + NADP+ <=> trans-Dodec-2-enoyl-[acp] + NADPH + H+ (R04725, EC 1.3.1.10). Catalysed by enoyl-[acyl-carrier protein] reductase I: EcolC_2337.
21) Dodecanoyl-[acyl-carrier protein] + Malonyl-[acyl-carrier protein] => 3-Oxotetradecanoyl-[acp]. Dodecanoyl-[acyl-carrier protein] + Malonyl-[acyl-carrier protein] <=> 3-Oxotetradecanoyl-[acp] + CO2 + Acyl-carrier protein (R04726, EC 2.3.1.179, 2.3.1.41). Catalysed by 3-oxoacyl-[acyl-carrier-protein] synthase I: EcolC_1329; 3-oxoacyl-[acyl-carrier-protein] synthase II: EcolC_2506.
22) 3-Oxotetradecanoyl-[acp] => (3R)-3-Hydroxytetradecanoyl-[acyl-carrier protein]. (3R)-3-Hydroxytetradecanoyl-[acyl-carrier protein] + NADP+ <=> 3-Oxotetradecanoyl-[acp] + NADPH + H+ (R04566, EC 1.1.1.100). Catalysed by 3-oxoacyl-[acyl-carrier protein] reductase: EcolC_2508, EcolC_3802.
23) (3R)-3-Hydroxytetradecanoyl-[acyl-carrier protein] => trans-Tetradec-2-enoyl-[acp]. (3R)-3-Hydroxytetradecanoyl-[acyl-carrier protein] <=> trans-Tetradec-2-enoyl-[acp] + H2O (R04568, EC 4.2.1.59). Catalysed by 3-hydroxyacyl-[acyl-carrier protein] dehydratase / trans-2-decenoyl-[acyl-carrier protein] isomerase: EcolC_2642; 3-hydroxyacyl-[acyl-carrier-protein] dehydratase: EcolC_3480.
24) trans-Tetradec-2-enoyl-[acp] => Tetradecanoyl-[acp]. Tetradecanoyl-[acp] + NAD+ <=> trans-Tetradec-2-enoyl-[acp] + NADH + H+ (R04966, EC 1.3.1.9). Catalysed by enoyl-[acyl-carrier protein] reductase I: EcolC_2337. Alternatively: Tetradecanoyl-[acp] + NADP+ <=> trans-Tetradec-2-enoyl-[acp] + NADPH + H+ (R04967, EC 1.3.1.10). Catalysed by enoyl-[acyl-carrier protein] reductase I: EcolC_2337.
25) Tetradecanoyl-[acp] + Malonyl-[acyl-carrier protein] => 3-Oxohexadecanoyl-[acp]. Tetradecanoyl-[acp] + Malonyl-[acyl-carrier protein] <=> 3-Oxohexadecanoyl-[acp] + CO2 + Acyl-carrier protein (R04968, EC 2.3.1.179, 2.3.1.41). Catalysed by 3-oxoacyl-[acyl-carrier-protein] synthase I: EcolC_1329; 3-oxoacyl-[acyl-carrier-protein] synthase II: EcolC_2506.
26) 3-Oxohexadecanoyl-[acp] => (3R)-3-Hydroxypalmitoyl-[acyl-carrier protein]. (3R)-3-Hydroxypalmitoyl-[acyl-carrier protein] + NADP+ <=> 3-Oxohexadecanoyl-[acp] + NADPH + H+ (R04543, EC 1.1.1.100). Catalysed by 3-oxoacyl-[acyl-carrier protein] reductase: EcolC_2508, EcolC_3802.
27) (3R)-3-Hydroxypalmitoyl-[acyl-carrier protein] => trans-Hexadec-2-enoyl-[acp]. (3R)-3-Hydroxypalmitoyl-[acyl-carrier protein] <=> trans-Hexadec-2-enoyl-[acp] + H2O (R04544, EC 4.2.1.59). Catalysed by 3-hydroxyacyl-[acyl-carrier protein] dehydratase / trans-2-decenoyl-[acyl-carrier protein] isomerase: EcolC_2642; 3-hydroxyacyl-[acyl-carrier-protein] dehydratase: EcolC_3480.
28) trans-Hexadec-2-enoyl-[acp] => Hexadecanoyl-[acp]. Hexadecanoyl-[acp] + NAD+ <=> trans-Hexadec-2-enoyl-[acp] + NADH + H+ (R04969, EC 1.3.1.9). Catalysed by enoyl-[acyl-carrier protein] reductase I: EcolC_2337. Alternatively: Hexadecanoyl-[acp] + NADP+ <=> trans-Hexadec-2-enoyl-[acp] + NADPH + H+ (R04970, EC 1.3.1.10). Catalysed by enoyl-[acyl-carrier protein] reductase I: EcolC_2337.

beta-Oxidation (module M00087, complete in this genome):
1) Palmitoyl-CoA => trans-Hexadec-2-enoyl-CoA. Palmitoyl-CoA + FAD <=> trans-Hexadec-2-enoyl-CoA + FADH2 (R01279, EC 1.3.99.-). Catalysed by acyl-CoA dehydrogenase: EcolC_3399.
2) trans-Hexadec-2-enoyl-CoA <=> (S)-3-Hydroxyhexadecanoyl-CoA. (S)-3-Hydroxyhexadecanoyl-CoA <=> trans-Hexadec-2-enoyl-CoA + H2O (R04738, EC 4.2.1.17). Catalysed by enoyl-CoA hydratase: EcolC_2262; 3-hydroxyacyl-CoA dehydrogenase / enoyl-CoA hydratase / 3-hydroxybutyryl-CoA epimerase: EcolC_1312; 3-hydroxyacyl-CoA dehydrogenase / enoyl-CoA hydratase / 3-hydroxybutyryl-CoA epimerase / enoyl-CoA isomerase: EcolC_4164.
3) (S)-3-Hydroxyhexadecanoyl-CoA <=> 3-Oxopalmitoyl-CoA. (S)-3-Hydroxyhexadecanoyl-CoA + NAD+ <=> 3-Oxopalmitoyl-CoA + NADH + H+ (R04737, EC 1.1.1.35). Catalysed by 3-hydroxyacyl-CoA dehydrogenase / enoyl-CoA hydratase / 3-hydroxybutyryl-CoA epimerase: EcolC_1312; 3-hydroxyacyl-CoA dehydrogenase / enoyl-CoA hydratase / 3-hydroxybutyryl-CoA epimerase / enoyl-CoA isomerase: EcolC_4164.
4) 3-Oxopalmitoyl-CoA <=> Tetradecanoyl-CoA + Acetyl-CoA. Tetradecanoyl-CoA + Acetyl-CoA <=> CoA + 3-Oxopalmitoyl-CoA (R03991, EC 2.3.1.16). Catalysed by acetyl-CoA acyltransferase: EcolC_1311, EcolC_4165.
5) Tetradecanoyl-CoA => trans-Tetradec-2-enoyl-CoA. Tetradecanoyl-CoA + FAD <=> trans-Tetradec-2-enoyl-CoA + FADH2 (R03990, EC 1.3.99.-). Catalysed by acyl-CoA dehydrogenase: EcolC_3399.
6) trans-Tetradec-2-enoyl-CoA <=> (S)-3-Hydroxytetradecanoyl-CoA. (S)-3-Hydroxytetradecanoyl-CoA <=> trans-Tetradec-2-enoyl-CoA + H2O (R04740, EC 4.2.1.17). Catalysed by enoyl-CoA hydratase: EcolC_2262; 3-hydroxyacyl-CoA dehydrogenase / enoyl-CoA hydratase / 3-hydroxybutyryl-CoA epimerase: EcolC_1312; 3-hydroxyacyl-CoA dehydrogenase / enoyl-CoA hydratase / 3-hydroxybutyryl-CoA epimerase / enoyl-CoA isomerase: EcolC_4164.
7) (S)-3-Hydroxytetradecanoyl-CoA <=> 3-Oxotetradecanoyl-CoA. (S)-3-Hydroxytetradecanoyl-CoA + NAD+ <=> 3-Oxotetradecanoyl-CoA + NADH (R04739, EC 1.1.1.35). Catalysed by 3-hydroxyacyl-CoA dehydrogenase / enoyl-CoA hydratase / 3-hydroxybutyryl-CoA epimerase: EcolC_1312; 3-hydroxyacyl-CoA dehydrogenase / enoyl-CoA hydratase / 3-hydroxybutyryl-CoA epimerase / enoyl-CoA isomerase: EcolC_4164.
8) 3-Oxotetradecanoyl-CoA <=> Lauroyl-CoA + Acetyl-CoA. Lauroyl-CoA + Acetyl-CoA <=> CoA + 3-Oxotetradecanoyl-CoA (R03858, EC 2.3.1.16). Catalysed by acetyl-CoA acyltransferase: EcolC_1311, EcolC_4165.
9) Lauroyl-CoA => 2-trans-Dodecenoyl-CoA. Lauroyl-CoA + FAD <=> 2-trans-Dodecenoyl-CoA + FADH2 (R03857, EC 1.3.99.-). Catalysed by acyl-CoA dehydrogenase: EcolC_3399.
10) 2-trans-Dodecenoyl-CoA <=> (S)-3-Hydroxydodecanoyl-CoA. (S)-3-Hydroxydodecanoyl-CoA <=> 2-trans-Dodecenoyl-CoA + H2O (R04170, EC 4.2.1.17). Catalysed by enoyl-CoA hydratase: EcolC_2262; 3-hydroxyacyl-CoA dehydrogenase / enoyl-CoA hydratase / 3-hydroxybutyryl-CoA epimerase: EcolC_1312; 3-hydroxyacyl-CoA dehydrogenase / enoyl-CoA hydratase / 3-hydroxybutyryl-CoA epimerase / enoyl-CoA isomerase: EcolC_4164.
11) (S)-3-Hydroxydodecanoyl-CoA <=> 3-Oxododecanoyl-CoA. (S)-3-Hydroxydodecanoyl-CoA + NAD+ <=> 3-Oxododecanoyl-CoA + NADH + H+ (R04741, EC 1.1.1.35). Catalysed by 3-hydroxyacyl-CoA dehydrogenase / enoyl-CoA hydratase / 3-hydroxybutyryl-CoA epimerase: EcolC_1312; 3-hydroxyacyl-CoA dehydrogenase / enoyl-CoA hydratase / 3-hydroxybutyryl-CoA epimerase / enoyl-CoA isomerase: EcolC_4164.
12) 3-Oxododecanoyl-CoA <=> Decanoyl-CoA + Acetyl-CoA. Decanoyl-CoA + Acetyl-CoA <=> CoA + 3-Oxododecanoyl-CoA (R04742, EC 2.3.1.16). Catalysed by acetyl-CoA acyltransferase: EcolC_1311, EcolC_4165.
13) Decanoyl-CoA => trans-Dec-2-enoyl-CoA. Decanoyl-CoA + FAD <=> trans-Dec-2-enoyl-CoA + FADH2 (R04754, EC 1.3.99.-). Catalysed by acyl-CoA dehydrogenase: EcolC_3399.
14) trans-Dec-2-enoyl-CoA <=> (S)-Hydroxydecanoyl-CoA. (S)-Hydroxydecanoyl-CoA <=> trans-Dec-2-enoyl-CoA + H2O (R04744, EC 4.2.1.17). Catalysed by enoyl-CoA hydratase: EcolC_2262; 3-hydroxyacyl-CoA dehydrogenase / enoyl-CoA hydratase / 3-hydroxybutyryl-CoA epimerase: EcolC_1312; 3-hydroxyacyl-CoA dehydrogenase / enoyl-CoA hydratase / 3-hydroxybutyryl-CoA epimerase / enoyl-CoA isomerase: EcolC_4164.
15) (S)-Hydroxydecanoyl-CoA <=> 3-Oxodecanoyl-CoA. Reaction R04743. No gene is listed for this step.
16) 3-Oxodecanoyl-CoA <=> Octanoyl-CoA + Acetyl-CoA. Octanoyl-CoA + Acetyl-CoA <=> CoA + 3-Oxodecanoyl-CoA (R03778, EC 2.3.1.16). Catalysed by acetyl-CoA acyltransferase: EcolC_1311, EcolC_4165.
17) Octanoyl-CoA => trans-Oct-2-enoyl-CoA. Octanoyl-CoA + FAD <=> trans-Oct-2-enoyl-CoA + FADH2 (R03777, EC 1.3.99.-). Catalysed by acyl-CoA dehydrogenase: EcolC_3399.
18) trans-Oct-2-enoyl-CoA <=> (S)-3-Hydroxyoctanoyl-CoA. (S)-3-Hydroxyoctanoyl-CoA <=> trans-Oct-2-enoyl-CoA + H2O (R04746, EC 4.2.1.17). Catalysed by enoyl-CoA hydratase: EcolC_2262; 3-hydroxyacyl-CoA dehydrogenase / enoyl-CoA hydratase / 3-hydroxybutyryl-CoA epimerase: EcolC_1312; 3-hydroxyacyl-CoA dehydrogenase / enoyl-CoA hydratase / 3-hydroxybutyryl-CoA epimerase / enoyl-CoA isomerase: EcolC_4164.
19) (S)-3-Hydroxyoctanoyl-CoA <=> 3-Oxooctanoyl-CoA. (S)-3-Hydroxyoctanoyl-CoA + NAD+ <=> 3-Oxooctanoyl-CoA + NADH + H+ (R04745, EC 1.1.1.35). Catalysed by 3-hydroxyacyl-CoA dehydrogenase / enoyl-CoA hydratase / 3-hydroxybutyryl-CoA epimerase: EcolC_1312; 3-hydroxyacyl-CoA dehydrogenase / enoyl-CoA hydratase / 3-hydroxybutyryl-CoA epimerase / enoyl-CoA isomerase: EcolC_4164.
20) 3-Oxooctanoyl-CoA <=> Hexanoyl-CoA + Acetyl-CoA. Hexanoyl-CoA + Acetyl-CoA <=> CoA + 3-Oxooctanoyl-CoA (R04747, EC 2.3.1.16). Catalysed by acetyl-CoA acyltransferase: EcolC_1311, EcolC_4165.
21) Hexanoyl-CoA => trans-Hex-2-enoyl-CoA. Hexanoyl-CoA + FAD <=> trans-Hex-2-enoyl-CoA + FADH2 (R04751, EC 1.3.99.-). Catalysed by acyl-CoA dehydrogenase: EcolC_3399.
22) trans-Hex-2-enoyl-CoA <=> (S)-Hydroxyhexanoyl-CoA. (S)-Hydroxyhexanoyl-CoA <=> trans-Hex-2-enoyl-CoA + H2O (R04749, EC 4.2.1.17). Catalysed by enoyl-CoA hydratase: EcolC_2262; 3-hydroxyacyl-CoA dehydrogenase / enoyl-CoA hydratase / 3-hydroxybutyryl-CoA epimerase: EcolC_1312; 3-hydroxyacyl-CoA dehydrogenase / enoyl-CoA hydratase / 3-hydroxybutyryl-CoA epimerase / enoyl-CoA isomerase: EcolC_4164.
23) (S)-Hydroxyhexanoyl-CoA <=> 3-Oxohexanoyl-CoA. (S)-Hydroxyhexanoyl-CoA + NAD+ <=> 3-Oxohexanoyl-CoA + NADH + H+ (R04748, EC 1.1.1.35). Catalysed by 3-hydroxyacyl-CoA dehydrogenase / enoyl-CoA hydratase / 3-hydroxybutyryl-CoA epimerase: EcolC_1312; 3-hydroxyacyl-CoA dehydrogenase / enoyl-CoA hydratase / 3-hydroxybutyryl-CoA epimerase / enoyl-CoA isomerase: EcolC_4164.
24) 3-Oxohexanoyl-CoA <=> Butanoyl-CoA + Acetyl-CoA. Acetyl-CoA + Butanoyl-CoA <=> CoA + 3-Oxohexanoyl-CoA (R01177, EC 2.3.1.16, 2.3.1.9). Catalysed by acetyl-CoA C-acetyltransferase: EcolC_0871, EcolC_1426; acetyl-CoA acyltransferase: EcolC_1311, EcolC_4165.
25) Butanoyl-CoA <=> Crotonoyl-CoA. Butanoyl-CoA + FAD <=> FADH2 + Crotonoyl-CoA (R01175, EC 1.3.99.-). Catalysed by acyl-CoA dehydrogenase: EcolC_3399.
26) Crotonoyl-CoA <=> (S)-3-Hydroxybutanoyl-CoA. (S)-3-Hydroxybutanoyl-CoA <=> Crotonoyl-CoA + H2O (R03026, EC 4.2.1.17). Catalysed by enoyl-CoA hydratase: EcolC_2262; 3-hydroxyacyl-CoA dehydrogenase / enoyl-CoA hydratase / 3-hydroxybutyryl-CoA epimerase: EcolC_1312; 3-hydroxyacyl-CoA dehydrogenase / enoyl-CoA hydratase / 3-hydroxybutyryl-CoA epimerase / enoyl-CoA isomerase: EcolC_4164.
27) (S)-3-Hydroxybutanoyl-CoA <=> Acetoacetyl-CoA. (S)-3-Hydroxybutanoyl-CoA + NAD+ <=> Acetoacetyl-CoA + NADH + H+ (R01975, EC 1.1.1.35). Catalysed by 3-hydroxyacyl-CoA dehydrogenase / enoyl-CoA hydratase / 3-hydroxybutyryl-CoA epimerase: EcolC_1312; 3-hydroxyacyl-CoA dehydrogenase / enoyl-CoA hydratase / 3-hydroxybutyryl-CoA epimerase / enoyl-CoA isomerase: EcolC_4164.
28) Acetoacetyl-CoA <=> Acetyl-CoA. 2 Acetyl-CoA <=> CoA + Acetoacetyl-CoA (R00238, EC 2.3.1.16, 2.3.1.9). Catalysed by acetyl-CoA C-acetyltransferase: EcolC_0871, EcolC_1426; acetyl-CoA acyltransferase: EcolC_1311, EcolC_4165.

Fatty acid biosynthesis, initiation (module M00082, complete in this genome):
1) Acetyl-CoA => Malonyl-CoA. ATP + Acetyl-CoA + HCO3- <=> ADP + Orthophosphate + Malonyl-CoA (R00742, EC 6.4.1.2). Catalysed by acetyl-CoA carboxylase, biotin carboxylase subunit: EcolC_0450; acetyl-CoA carboxylase carboxyl transferase subunit alpha: EcolC_3475; acetyl-CoA carboxylase carboxyl transferase subunit beta: EcolC_1336; acetyl-CoA carboxylase biotin carboxyl carrier protein: EcolC_0451.
2) Malonyl-CoA => Malonyl-[acyl-carrier protein]. Malonyl-CoA + Acyl-carrier protein <=> CoA + Malonyl-[acyl-carrier protein] (R01626, EC 2.3.1.39). Catalysed by [acyl-carrier-protein] S-malonyltransferase: EcolC_2509.
3) From the substrate of step 1: Acetyl-CoA => Acetyl-[acyl-carrier protein]. Reaction R01624. No gene is listed for this step.
4) Acetyl-[acyl-carrier protein] + Malonyl-[acyl-carrier protein] => Acetoacetyl-[acp]. Reaction R04355 (EcolC_1329, EcolC_2506), as in step 1 of module M00083.
  Alternative to steps 3-4: Acetyl-CoA + Malonyl-[acyl-carrier protein] => Acetoacetyl-[acp]. Acetyl-CoA + Malonyl-[acyl-carrier protein] <=> Acetoacetyl-[acp] + CoA + CO2 (R10707, EC 2.3.1.180). Catalysed by 3-oxoacyl-[acyl-carrier-protein] synthase III: EcolC_2510.

Further reactions:
  Hexadecanoic acid => Palmitoyl-CoA. ATP + Hexadecanoic acid + CoA <=> AMP + Palmitoyl-CoA + Diphosphate (R01280, EC 6.2.1.3). Catalysed by long-chain-fatty-acid---CoA ligase: EcolC_1828.
  Hexadecanoyl-[acp] => 3-Oxostearoyl-[acp]. Hexadecanoyl-[acp] + Malonyl-[acyl-carrier protein] <=> 3-Oxostearoyl-[acp] + Acyl-carrier protein + CO2 (R07762, EC 2.3.1.179, 2.3.1.41). Catalysed by 3-oxoacyl-[acyl-carrier-protein] synthase I: EcolC_1329; 3-oxoacyl-[acyl-carrier-protein] synthase II: EcolC_2506.
  3-Oxostearoyl-[acp] => (3R)-3-Hydroxyoctadecanoyl-[acyl-carrier protein]. 3-Oxostearoyl-[acp] + NADPH + H+ <=> (3R)-3-Hydroxyoctadecanoyl-[acyl-carrier protein] + NADP+ (R07763, EC 1.1.1.100). Catalysed by 3-oxoacyl-[acyl-carrier protein] reductase: EcolC_2508, EcolC_3802.
  (3R)-3-Hydroxyoctadecanoyl-[acyl-carrier protein] => (2E)-Octadecenoyl-[acp]. (3R)-3-Hydroxyoctadecanoyl-[acyl-carrier protein] <=> (2E)-Octadecenoyl-[acp] + H2O (R07764, EC 2.3.1.-, 4.2.1.-). Catalysed by 3-hydroxyacyl-[acyl-carrier-protein] dehydratase: EcolC_3480.
  (2E)-Octadecenoyl-[acp] => Octadecanoyl-[acyl-carrier protein]. (2E)-Octadecenoyl-[acp] + NADH + H+ <=> Octadecanoyl-[acyl-carrier protein] + NAD+ (R07765, EC 1.3.1.9). Catalysed by enoyl-[acyl-carrier protein] reductase I: EcolC_2337.

Modules complete in this genome:
  beta-Oxidation, acyl-CoA synthesis (M00086)
  Fatty acid biosynthesis, initiation (M00082)
  Fatty acid biosynthesis, elongation (M00083)
  beta-Oxidation (M00087)
